A KEGG organism pathway
Organism: Tetrapisispora phaffii (Eukaryotes > Fungi > Ascomycetes > Saccharomycetes) (part 2 of 3)
Derived from the reference map by orthology, which does not show that the pathway is active here.

## Reaction sequence 16 (genes listed for only part of it)
(2) L-Glutamine <=> Carbamoyl phosphate. 2 ATP + L-Glutamine + HCO3- + H2O <=> 2 ADP + Orthophosphate + L-Glutamate + Carbamoyl phosphate (R00575, EC 6.3.5.5). Catalysed by carbamoyl-phosphate synthase large subunit: TPHA0I02970 (TPHA_0I02970); carbamoyl-phosphate synthase small subunit: TPHA0G01200 (TPHA_0G01200); carbamoyl-phosphate synthase / aspartate carbamoyltransferase: TPHA0B03110 (TPHA_0B03110).
(3) Carbamoyl phosphate <=> L-Citrulline. Carbamoyl phosphate + L-Ornithine <=> Orthophosphate + L-Citrulline (R01398, EC 2.1.3.3). Catalysed by ornithine carbamoyltransferase: TPHA0I02810 (TPHA_0I02810).
(4) L-Citrulline <=> N-(L-Arginino)succinate. ATP + L-Citrulline + L-Aspartate <=> AMP + Diphosphate + N-(L-Arginino)succinate (R01954, EC 6.3.4.5). Catalysed by argininosuccinate synthase: TPHA0H00800 (TPHA_0H00800).
(5) N-(L-Arginino)succinate <=> L-Arginine. N-(L-Arginino)succinate <=> Fumarate + L-Arginine (R01086, EC 4.3.2.1). Catalysed by argininosuccinate lyase: TPHA0A02190 (TPHA_0A02190).
(6) L-Arginine <=> CO2 + Ammonia. Reaction R13308. No gene is listed for this step.

## Reaction sequence 17 (genes listed for only part of it)
(1) L-Valine <=> 3-Methyl-2-oxobutanoic acid. Reaction R01214 (TPHA0B00210, TPHA0C00130), as in step 5 of reaction sequence 2.
(2) 3-Methyl-2-oxobutanoic acid <=> 2-Dehydropantoate. 5,10-Methylenetetrahydrofolate + 3-Methyl-2-oxobutanoic acid + H2O <=> Tetrahydrofolate + 2-Dehydropantoate (R01226, EC 2.1.2.11). Catalysed by 3-methyl-2-oxobutanoate hydroxymethyltransferase: TPHA0A01230 (TPHA_0A01230).
(3) 2-Dehydropantoate <=> (R)-Pantoate. (R)-Pantoate + NADP+ <=> 2-Dehydropantoate + NADPH + H+ (R02472, EC 1.1.1.169). Catalysed by 2-dehydropantoate 2-reductase: TPHA0G01030 (TPHA_0G01030).
(4) New starting compound: L-Aspartate <=> beta-Alanine. Reaction R00489. No gene is listed for this step.
(5) (R)-Pantoate + beta-Alanine <=> Pantothenate. ATP + (R)-Pantoate + beta-Alanine <=> AMP + Diphosphate + Pantothenate (R02473, EC 6.3.2.1). Catalysed by pantoate--beta-alanine ligase: TPHA0E00260 (TPHA_0E00260).

## Further reactions
  Cycloartenol <=> 24-Methylidenecycloartanol. Cycloartenol + S-Adenosyl-L-methionine <=> 24-Methylidenecycloartanol + S-Adenosyl-L-homocysteine (R07481, EC 2.1.1.41). Catalysed by sterol 24-C-methyltransferase: TPHA0D02350.
  Obtusifoliol <=> 4alpha-Methyl-5alpha-ergosta-8,14,24(28)-trien-3beta-ol. Obtusifoliol + 3 [Reduced NADPH---hemoprotein reductase] + 3 Oxygen <=> 4alpha-Methyl-5alpha-ergosta-8,14,24(28)-trien-3beta-ol + Formate + 3 [Oxidized NADPH---hemoprotein reductase] + 4 H2O (R05731, EC 1.14.14.154). Catalysed by sterol 14alpha-demethylase: TPHA0D02710.
  4alpha-Methyl-5alpha-ergosta-8,14,24(28)-trien-3beta-ol <=> 4alpha-Methylfecosterol. 4alpha-Methyl-5alpha-ergosta-8,14,24(28)-trien-3beta-ol + NADPH + H+ <=> 4alpha-Methylfecosterol + NADP+ (R07483, EC 1.3.1.70). Catalysed by Delta14-sterol reductase: TPHA0P01120.
  Delta7-Avenasterol <=> 5-Dehydroavenasterol. Delta7-Avenasterol + 2 Ferrocytochrome b5 + Oxygen + 2 H+ <=> 5-Dehydroavenasterol + 2 Ferricytochrome b5 + 2 H2O (R07486, EC 1.14.19.20). Catalysed by Delta7-sterol 5-desaturase: TPHA0D00440, TPHA0P00250.
  OPC8-CoA <=> trans-2-Enoyl-OPC8-CoA. OPC8-CoA + FAD <=> trans-2-Enoyl-OPC8-CoA + FADH2 (R07888, EC 1.3.3.6). Catalysed by acyl-CoA oxidase: TPHA0A05790 (TPHA_0A05790).
  3-Oxo-OPC8-CoA <=> OPC6-CoA. OPC6-CoA + Acetyl-CoA <=> CoA + 3-Oxo-OPC8-CoA (R07891, EC 2.3.1.16). Catalysed by acetyl-CoA acyltransferase 1: TPHA0E00110.
  OPC6-CoA <=> trans-2-Enoyl-OPC6-CoA. OPC6-CoA + FAD <=> trans-2-Enoyl-OPC6-CoA + FADH2 (R07892, EC 1.3.3.6). Catalysed by acyl-CoA oxidase: TPHA0A05790.
  3-Oxo-OPC6-CoA <=> OPC4-CoA. OPC4-CoA + Acetyl-CoA <=> CoA + 3-Oxo-OPC6-CoA (R07895, EC 2.3.1.16). Catalysed by acetyl-CoA acyltransferase 1: TPHA0E00110.
  OPC4-CoA <=> trans-2-Enoyl-OPC4-CoA. OPC4-CoA + FAD <=> trans-2-Enoyl-OPC4-CoA + FADH2 (R07896, EC 1.3.3.6). Catalysed by acyl-CoA oxidase: TPHA0A05790.
  3-Oxo-OPC4-CoA <=> (+)-7-Isojasmonic acid CoA. (+)-7-Isojasmonic acid CoA + Acetyl-CoA <=> CoA + 3-Oxo-OPC4-CoA (R07899, EC 2.3.1.16). Catalysed by acetyl-CoA acyltransferase 1: TPHA0E00110.
  L-Glutamate <=> L-Glutamyl-tRNA(Glu). tRNA(Glu) + L-Glutamate + ATP <=> L-Glutamyl-tRNA(Glu) + Diphosphate + AMP (R05578, EC 6.1.1.17). Catalysed by glutamyl-tRNA synthetase: TPHA0A06020 (TPHA_0A06020), TPHA0L00590 (TPHA_0L00590).
  4-Hydroxybenzoate + all-trans-Polyprenyl diphosphate <=> 4-Hydroxy-3-polyprenylbenzoate. all-trans-Polyprenyl diphosphate + 4-Hydroxybenzoate <=> 4-Hydroxy-3-polyprenylbenzoate + Diphosphate (R05000, EC 2.5.1.39). Catalysed by 4-hydroxybenzoate polyprenyltransferase: TPHA0M01980 (TPHA_0M01980).
  2-Methoxy-6-all-trans-polyprenyl-1,4-benzoquinol <=> 5-Methoxy-2-methyl-3-(all-trans-polyprenyl)benzene-1,4-diol. S-Adenosyl-L-methionine + 2-Methoxy-6-all-trans-polyprenyl-1,4-benzoquinol <=> S-Adenosyl-L-homocysteine + 5-Methoxy-2-methyl-3-(all-trans-polyprenyl)benzene-1,4-diol (R09737, EC 2.1.1.201). Catalysed by 2-methoxy-6-polyprenyl-1,4-benzoquinol methylase: TPHA0C04740 (TPHA_0C04740).
  5-Methoxy-2-methyl-3-(all-trans-polyprenyl)benzene-1,4-diol <=> 3-Demethylubiquinol. 5-Methoxy-2-methyl-3-(all-trans-polyprenyl)benzene-1,4-diol + Reduced acceptor + Oxygen <=> 3-Demethylubiquinol + Acceptor + H2O (R12067, EC 1.14.99.60). Catalysed by 3-demethoxyubiquinol 3-hydroxylase: TPHA0E01690 (TPHA_0E01690), TPHA0J02630 (TPHA_0J02630).
  D-Fructose 6-phosphate <=> D-Mannose 6-phosphate. D-Mannose 6-phosphate <=> D-Fructose 6-phosphate (R00772, EC 5.3.1.8). Catalysed by mannose-6-phosphate isomerase: TPHA0L00750 (TPHA_0L00750).
  D-Mannose 6-phosphate <=> D-Mannose 1-phosphate (R01818, EC 5.4.2.8). Catalysed by phosphomannomutase: TPHA0D00180 (TPHA_0D00180).
  D-Mannose 1-phosphate <=> GDP-mannose. GTP + D-Mannose 1-phosphate <=> Diphosphate + GDP-mannose (R00885, EC 2.7.7.13). Catalysed by mannose-1-phosphate guanylyltransferase: TPHA0B00890 (TPHA_0B00890), TPHA0B02325 (TPHA_0B02325).
  L-Methionine <=> S-Adenosyl-L-methionine. Orthophosphate + Diphosphate + S-Adenosyl-L-methionine <=> ATP + L-Methionine + H2O (R00177, EC 2.5.1.6). Catalysed by S-adenosylmethionine synthetase: TPHA0B04690 (TPHA_0B04690).
  Amylose <=> Starch (R02110, EC 2.4.1.18). Catalysed by 1,4-alpha-glucan branching enzyme: TPHA0B03910 (TPHA_0B03910).
  L-Arogenate <=> L-Phenylalanine. L-Arogenate <=> L-Phenylalanine + H2O + CO2 (R00691, EC 4.2.1.51). Catalysed by prephenate dehydratase: TPHA0A00400.
  O-Acetyl-L-serine + Hydrogen sulfide <=> L-Cysteine. O-Acetyl-L-serine + Hydrogen sulfide <=> L-Cysteine + Acetate (R00897, EC 2.5.1.47). Catalysed by cysteine synthase: TPHA0F00890 (TPHA_0F00890); O-acetylhomoserine/O-acetylserine sulfhydrylase: TPHA0F00420 (TPHA_0F00420).
  trans,trans-Farnesyl diphosphate <=> ditrans,polycis-Polyprenyl diphosphate. trans,trans-Farnesyl diphosphate + n Isopentenyl diphosphate <=> ditrans,polycis-Polyprenyl diphosphate + n Diphosphate (R05556, EC 2.5.1.87). Catalysed by ditrans,polycis-polyprenyl diphosphate synthase: TPHA0A04470 (TPHA_0A04470), TPHA0G02950 (TPHA_0G02950); dehydrodolichyl diphosphate syntase complex subunit NUS1: TPHA0P00910 (TPHA_0P00910).
  trans,trans-Farnesyl diphosphate <=> all-trans-Hexaprenyl diphosphate. trans,trans-Farnesyl diphosphate + 3 Isopentenyl diphosphate <=> all-trans-Hexaprenyl diphosphate + 3 Diphosphate (R09245, EC 2.5.1.83). Catalysed by hexaprenyl diphosphate synthase: TPHA0A04460 (TPHA_0A04460).
  trans,trans-Farnesyl diphosphate <=> S-Farnesyl protein. trans,trans-Farnesyl diphosphate + Protein-cysteine <=> S-Farnesyl protein + Diphosphate (R09844, EC 2.5.1.58). Catalysed by protein farnesyltransferase subunit beta: TPHA0C03780 (TPHA_0C03780); protein farnesyltransferase/geranylgeranyltransferase type-1 subunit alpha: TPHA0N01840 (TPHA_0N01840).
  S-Farnesyl protein <=> Protein C-terminal S-farnesyl-L-cysteine. S-Farnesyl protein + H2O <=> Protein C-terminal S-farnesyl-L-cysteine + Peptide (R09845, EC 3.4.24.84). Catalysed by STE24 endopeptidase: TPHA0E00340 (TPHA_0E00340); intramembrane prenyl-peptidase: TPHA0I00210 (TPHA_0I00210).
  Protein C-terminal S-farnesyl-L-cysteine <=> Protein C-terminal S-farnesyl-L-cysteine methyl ester. S-Adenosyl-L-methionine + Protein C-terminal S-farnesyl-L-cysteine <=> S-Adenosyl-L-homocysteine + Protein C-terminal S-farnesyl-L-cysteine methyl ester (R04496, EC 2.1.1.100). Catalysed by protein-S-isoprenylcysteine O-methyltransferase: TPHA0E02030 (TPHA_0E02030).
  Lanosterol <=> 4,4-Dimethyl-5alpha-cholesta-8,14,24-trien-3beta-ol. Lanosterol + 6 Reduced ferredoxin + 6 H+ + 3 Oxygen <=> 4,4-Dimethyl-5alpha-cholesta-8,14,24-trien-3beta-ol + Formate + 6 Oxidized ferredoxin + 4 H2O (R12323, EC 1.14.15.36). Catalysed by sterol 14alpha-demethylase: TPHA0D02710.
  Acyl-carrier protein + Malonyl-CoA <=> Malonyl-[acyl-carrier protein]. Malonyl-CoA + Acyl-carrier protein <=> CoA + Malonyl-[acyl-carrier protein] (R01626, EC 2.3.1.39). Catalysed by [acyl-carrier-protein] S-malonyltransferase: TPHA0G01780 (TPHA_0G01780).
  Acetyl-CoA <=> Malonyl-CoA. ATP + Acetyl-CoA + HCO3- <=> ADP + Orthophosphate + Malonyl-CoA (R00742, EC 6.4.1.2). Catalysed by acetyl-CoA carboxylase / biotin carboxylase 1: TPHA0H02190 (TPHA_0H02190).
  Acetaldehyde <=> Acetate. Acetaldehyde + NAD+ + H2O <=> Acetate + NADH + H+ (R00710, EC 1.2.1.3). Catalysed by aldehyde dehydrogenase (NAD+): TPHA0G02420 (TPHA_0G02420), TPHA0G02875 (TPHA_0G02875), TPHA0N00180 (TPHA_0N00180).
  Acetate <=> Acetyl-CoA. ATP + Acetate + CoA <=> AMP + Diphosphate + Acetyl-CoA (R00235, EC 6.2.1.1). Catalysed by acetyl-CoA synthetase: TPHA0A01350 (TPHA_0A01350), TPHA0N00220 (TPHA_0N00220).
  Propanoyl-CoA + Acetyl-CoA <=> 2-Methylacetoacetyl-CoA. Propanoyl-CoA + Acetyl-CoA <=> CoA + 2-Methylacetoacetyl-CoA (R00927, EC 2.3.1.16). Catalysed by acetyl-CoA acyltransferase 1: TPHA0E00110.
  Very-long-chain acyl-CoA + Malonyl-CoA <=> Very-long-chain 3-oxoacyl-CoA. Very-long-chain acyl-CoA + Malonyl-CoA <=> Very-long-chain 3-oxoacyl-CoA + CO2 + CoA (R10825, EC 2.3.1.199). Catalysed by fatty acid elongase 2: TPHA0A02570 (TPHA_0A02570); fatty acid elongase 3: TPHA0B02400 (TPHA_0B02400).
  Malonyl-CoA <=> Dodecanoyl-[acyl-carrier protein]. Malonyl-CoA + Acetyl-CoA <=> Dodecanoyl-[acyl-carrier protein] (R11671). Catalysed by 3-oxoacyl-[acyl-carrier protein] reductase: TPHA0C02660 (TPHA_0C02660); [acyl-carrier-protein] S-malonyltransferase: TPHA0G01780.
  4-Hydroxybenzoate + all-trans-Nonaprenyl diphosphate <=> 3-Nonaprenyl-4-hydroxybenzoate. all-trans-Nonaprenyl diphosphate + 4-Hydroxybenzoate <=> Diphosphate + 3-Nonaprenyl-4-hydroxybenzoate (R07273, EC 2.5.1.39). Catalysed by 4-hydroxybenzoate polyprenyltransferase: TPHA0M01980.
  L-Phenylalanine <=> Phenylpyruvate. L-Phenylalanine + Pyruvate <=> Phenylpyruvate + L-Alanine (R00692, EC 2.6.1.58). Catalysed by aromatic amino acid aminotransferase II: TPHA0O01520.
  L-Aspartate <=> Oxaloacetate. L-Aspartate + 2-Oxoglutarate <=> Oxaloacetate + L-Glutamate (R00355, EC 2.6.1.1). Catalysed by aspartate aminotransferase, cytoplasmic: TPHA0G02780; aspartate aminotransferase, mitochondrial: TPHA0G03160.
  Oxaloacetate <=> Phosphoenolpyruvate. ATP + Oxaloacetate <=> ADP + Phosphoenolpyruvate + CO2 (R00341, EC 4.1.1.49). Catalysed by phosphoenolpyruvate carboxykinase (ATP): TPHA0E00170 (TPHA_0E00170).
  Pyruvate <=> Phosphoenolpyruvate. ATP + Pyruvate <=> ADP + Phosphoenolpyruvate (R00200, EC 2.7.1.40). Catalysed by pyruvate kinase: TPHA0H02840 (TPHA_0H02840).
  Pyruvate <=> Acetyl-CoA. Pyruvate + CoA + NAD+ <=> Acetyl-CoA + CO2 + NADH + H+ (R00209, EC 1.2.1.104). Catalysed by pyruvate dehydrogenase E1 component subunit alpha: TPHA0A01890 (TPHA_0A01890); pyruvate dehydrogenase E1 component subunit beta: TPHA0B02640 (TPHA_0B02640); dihydrolipoyl dehydrogenase: TPHA0D00520; pyruvate dehydrogenase E2 component (dihydrolipoyllysine-residue acetyltransferase): TPHA0F01420 (TPHA_0F01420).
  L-Tyrosine <=> 3-(4-Hydroxyphenyl)pyruvate. L-Tyrosine + 2-Oxoglutarate <=> 3-(4-Hydroxyphenyl)pyruvate + L-Glutamate (R00734, EC 2.6.1.1, 2.6.1.5, 2.6.1.57, 2.6.1.9). Catalysed by histidinol-phosphate aminotransferase: TPHA0F01260; aromatic amino acid aminotransferase I / 2-aminoadipate transaminase: TPHA0D03370; aromatic amino acid aminotransferase II: TPHA0O01520; aspartate aminotransferase, cytoplasmic: TPHA0G02780; aspartate aminotransferase, mitochondrial: TPHA0G03160.
  L-Tyrosine <=> 3-(4-Hydroxyphenyl)pyruvate. L-Tyrosine + Pyruvate <=> 3-(4-Hydroxyphenyl)pyruvate + L-Alanine (R09254, EC 2.6.1.58). Catalysed by aromatic amino acid aminotransferase II: TPHA0O01520.
  Geranylgeranyl diphosphate <=> all-trans-Hexaprenyl diphosphate. Geranylgeranyl diphosphate + 2 Isopentenyl diphosphate <=> all-trans-Hexaprenyl diphosphate + 2 Diphosphate (R09246, EC 2.5.1.82). Catalysed by hexaprenyl diphosphate synthase: TPHA0A04460.
  Dimethylallyl diphosphate <=> tRNA containing 6-isopentenyladenosine. Dimethylallyl diphosphate + tRNA adenine <=> Diphosphate + tRNA containing 6-isopentenyladenosine (R01122, EC 2.5.1.75). Catalysed by tRNA dimethylallyltransferase: TPHA0G00650 (TPHA_0G00650).
  Menaquinone <=> Menaquinol. Menaquinone + H+ + NADH <=> Menaquinol + NAD+ (R02964, EC 1.6.5.2). Catalysed by NAD(P)H dehydrogenase (quinone): TPHA0B03830 (TPHA_0B03830), TPHA0M01010 (TPHA_0M01010), TPHA0O00260 (TPHA_0O00260).
  Phylloquinol <=> Phylloquinone. Phylloquinone + NADH + H+ <=> Phylloquinol + NAD+ (R03816, EC 1.6.5.2). Catalysed by NAD(P)H dehydrogenase (quinone): TPHA0B03830, TPHA0M01010, TPHA0O00260.
  L-Glutamate <=> 2-Oxoglutarate. 2 L-Glutamate + NAD+ <=> L-Glutamine + 2-Oxoglutarate + NADH + H+ (R00093, EC 1.4.1.14). Catalysed by glutamate synthase (NADH): TPHA0F03070 (TPHA_0F03070).
  2-Oxoglutarate <=> (R)-2-Hydroxybutane-1,2,4-tricarboxylate. Acetyl-CoA + H2O + 2-Oxoglutarate <=> (R)-2-Hydroxybutane-1,2,4-tricarboxylate + CoA (R00271, EC 2.3.3.14). Catalysed by homocitrate synthase: TPHA0P00840 (TPHA_0P00840).
  (R)-2-Hydroxybutane-1,2,4-tricarboxylate <=> (Z)-But-1-ene-1,2,4-tricarboxylate. (R)-2-Hydroxybutane-1,2,4-tricarboxylate <=> (Z)-But-1-ene-1,2,4-tricarboxylate + H2O (R03444, EC 4.2.1.-). Catalysed by homoaconitase: TPHA0D04460 (TPHA_0D04460).
  2-Oxoglutarate <=> Succinyl-CoA. 2-Oxoglutarate + CoA + NAD+ <=> Succinyl-CoA + CO2 + NADH + H+ (R08549, EC 1.2.1.105). Catalysed by 2-oxoglutarate dehydrogenase E1 component: TPHA0F01330 (TPHA_0F01330); dihydrolipoyl dehydrogenase: TPHA0D00520; 2-oxoglutarate dehydrogenase E2 component (dihydrolipoamide succinyltransferase): TPHA0A01530 (TPHA_0A01530).
  L-Glutamate <=> L-Glutamyl 5-phosphate. ATP + L-Glutamate <=> ADP + L-Glutamyl 5-phosphate (R00239, EC 2.7.2.11). Catalysed by glutamate 5-kinase: TPHA0E01330 (TPHA_0E01330).
  L-Glutamate <=> N-Acetyl-L-glutamate. Acetyl-CoA + L-Glutamate <=> CoA + N-Acetyl-L-glutamate (R00259, EC 2.3.1.1). Catalysed by amino-acid N-acetyltransferase: TPHA0I01140 (TPHA_0I01140); glutamate N-acetyltransferase / amino-acid N-acetyltransferase: TPHA0L01900 (TPHA_0L01900).
  Uroporphyrinogen I <=> Coproporphyrinogen I. Uroporphyrinogen I <=> Coproporphyrinogen I + 4 CO2 (R04972, EC 4.1.1.37). Catalysed by uroporphyrinogen decarboxylase: TPHA0M01240.
  Coproporphyrinogen III <=> Coproporphyrin III. Coproporphyrinogen III + 3 Oxygen <=> Coproporphyrin III + 3 Hydrogen peroxide (R04178, EC 1.3.3.15). Catalysed by protoporphyrinogen/coproporphyrinogen III oxidase: TPHA0C04340.
  Heme <=> Heme O. Heme + H2O + trans,trans-Farnesyl diphosphate <=> Heme O + Diphosphate (R07411, EC 2.5.1.141). Catalysed by heme o synthase: TPHA0D01490 (TPHA_0D01490).
  Heme O <=> Heme A. Heme O + H2O + 2 Acceptor <=> Heme A + 2 Reduced acceptor (R07412, EC 1.17.99.9). Catalysed by heme a synthase: TPHA0D04290 (TPHA_0D04290).
  3-Phospho-D-glycerate <=> 3-Phospho-D-glyceroyl phosphate. ATP + 3-Phospho-D-glycerate <=> ADP + 3-Phospho-D-glyceroyl phosphate (R01512, EC 2.7.2.3). Catalysed by phosphoglycerate kinase: TPHA0O00990 (TPHA_0O00990).
  3-Phospho-D-glycerate <=> 3-Phosphonooxypyruvate. 3-Phospho-D-glycerate + NAD+ <=> 3-Phosphonooxypyruvate + NADH + H+ (R01513, EC 1.1.1.95). Catalysed by D-3-phosphoglycerate dehydrogenase / 2-oxoglutarate reductase: TPHA0J01050 (TPHA_0J01050).
  L-Serine <=> Pyruvate. L-Serine <=> Pyruvate + Ammonia (R00220, EC 4.3.1.17, 4.3.1.19). Catalysed by threonine dehydratase: TPHA0F03130 (TPHA_0F03130); L-serine/L-threonine ammonia-lyase: TPHA0E04040 (TPHA_0E04040).
  L-Serine <=> O-Phospho-L-serine. O-Phospho-L-serine + H2O <=> L-Serine + Orthophosphate (R00582, EC 3.1.3.3). Catalysed by phosphoserine phosphatase: TPHA0A04910 (TPHA_0A04910).
  O-Phospho-L-serine <=> 3-Phosphonooxypyruvate. O-Phospho-L-serine + 2-Oxoglutarate <=> 3-Phosphonooxypyruvate + L-Glutamate (R04173, EC 2.6.1.52). Catalysed by phosphoserine aminotransferase: TPHA0F02720 (TPHA_0F02720).
  L-Serine <=> L-Cysteine. L-Serine + Hydrogen sulfide <=> L-Cysteine + H2O (R00891, EC 4.2.1.22). Catalysed by cystathionine beta-synthase: TPHA0K01840 (TPHA_0K01840).
  L-Serine <=> L-Cystathionine. L-Serine + L-Homocysteine <=> L-Cystathionine + H2O (R01290, EC 4.2.1.22). Catalysed by cystathionine beta-synthase: TPHA0K01840.
  L-Cystathionine <=> L-Cysteine. L-Cystathionine + H2O <=> L-Cysteine + Ammonia + 2-Oxobutanoate (R01001, EC 4.4.1.1). Catalysed by cystathionine gamma-lyase: TPHA0L00570 (TPHA_0L00570).
  2-Oxo-5-methylthiopentanoic acid <=> Homomethionine. 2-Oxo-5-methylthiopentanoic acid + L-Amino acid <=> Homomethionine + 2-Oxo acid (R08622, EC 2.6.1.-). Catalysed by branched-chain amino acid aminotransferase: TPHA0B00210, TPHA0C00130.
  L-Homocysteine <=> L-Methionine. 5-Methyltetrahydropteroyltri-L-glutamate + L-Homocysteine <=> Tetrahydropteroyltri-L-glutamate + L-Methionine (R04405, EC 2.1.1.14). Catalysed by 5-methyltetrahydropteroyltriglutamate--homocysteine methyltransferase: TPHA0E00980 (TPHA_0E00980).
  L-Homocysteine <=> L-Methionine. S-Methyl-L-methionine + L-Homocysteine <=> 2 L-Methionine (R11063, EC 2.1.1.10). Catalysed by homocysteine S-methyltransferase: TPHA0G03760 (TPHA_0G03760), TPHA0I00260 (TPHA_0I00260).
  2-Phospho-D-glycerate <=> Phosphoenolpyruvate. 2-Phospho-D-glycerate <=> Phosphoenolpyruvate + H2O (R00658, EC 4.2.1.11). Catalysed by enolase 1/2/3: TPHA0H01210 (TPHA_0H01210).
  2-Phospho-D-glycerate <=> 3-Phospho-D-glycerate (R01518, EC 5.4.2.11). Catalysed by 2,3-bisphosphoglycerate-dependent phosphoglycerate mutase: TPHA0E02380 (TPHA_0E02380), TPHA0P00600 (TPHA_0P00600).
  Ammonia <=> L-Glutamine. L-Glutamine + H2O <=> L-Glutamate + Ammonia (R00256, EC 6.3.5.5). Catalysed by carbamoyl-phosphate synthase large subunit: TPHA0I02970; carbamoyl-phosphate synthase small subunit: TPHA0G01200; carbamoyl-phosphate synthase / aspartate carbamoyltransferase: TPHA0B03110.
  L-Proline <=> (S)-1-Pyrroline-5-carboxylate. L-Proline + NAD+ <=> (S)-1-Pyrroline-5-carboxylate + NADH + H+ (R01248, EC 1.5.1.2). Catalysed by pyrroline-5-carboxylate reductase: TPHA0I03040 (TPHA_0I03040).
  L-Proline <=> (S)-1-Pyrroline-5-carboxylate. L-Proline + NADP+ <=> (S)-1-Pyrroline-5-carboxylate + NADPH + H+ (R01251, EC 1.5.1.2). Catalysed by pyrroline-5-carboxylate reductase: TPHA0I03040.
  L-Proline <=> (S)-1-Pyrroline-5-carboxylate. L-Proline + Quinone <=> (S)-1-Pyrroline-5-carboxylate + Hydroquinone (R01253, EC 1.5.5.2). Catalysed by proline dehydrogenase: TPHA0C00660 (TPHA_0C00660).
  ATP + Glycerol <=> ADP + sn-Glycerol 3-phosphate (R00847, EC 2.7.1.30). Catalysed by glycerol kinase: TPHA0K02280 (TPHA_0K02280).
  Links sn-Glycerol 3-phosphate and Glycerol. sn-Glycerol 3-phosphate + H2O <=> Glycerol + Orthophosphate (R00841, EC 3.1.3.21). Catalysed by glycerol-1-phosphatase: TPHA0J00860 (TPHA_0J00860), TPHA0K00890 (TPHA_0K00890).
  ATP + Glycerone <=> ADP + Glycerone phosphate (R01011, EC 2.7.1.29). Catalysed by triose/dihydroxyacetone kinase / FAD-AMP lyase (cyclizing): TPHA0B01670 (TPHA_0B01670).
  ADP <=> ATP. ATP + H2O <=> ADP + Orthophosphate (R00086, EC 3.6.1.5). Catalysed by Golgi apyrase: TPHA0L00770 (TPHA_0L00770).
  Links 1-Acylglycerol and Glycerol. 1-Acylglycerol + H2O <=> Glycerol + Fatty acid (R01351, EC 3.1.1.23). Catalysed by acylglycerol lipase: TPHA0C03930 (TPHA_0C03930); acylglycerol lipase: TPHA0G00670 (TPHA_0G00670).
  Links D-Glyceraldehyde and D-Glycerate. D-Glyceraldehyde + NAD+ + H2O <=> D-Glycerate + NADH + H+ (R01752, EC 1.2.1.3). Catalysed by aldehyde dehydrogenase (NAD+): TPHA0G02420, TPHA0G02875, TPHA0N00180.
  Links Glycerol and Glycerone. Glycerol + NADP+ <=> Glycerone + NADPH + H+ (R01039, EC 1.1.1.156). Catalysed by glycerol 2-dehydrogenase (NADP+): TPHA0E01760 (TPHA_0E01760).
  Links Triacylglycerol and 1,2-Diacyl-sn-glycerol. Triacylglycerol + H2O <=> 1,2-Diacyl-sn-glycerol + Fatty acid (R02250, EC 3.1.1.3). Catalysed by triacylglycerol lipase: TPHA0B04310 (TPHA_0B04310); TAG lipase / steryl ester hydrolase / phospholipase A2 / LPA acyltransferase: TPHA0G00420 (TPHA_0G00420), TPHA0H01400 (TPHA_0H01400); TAG lipase / lysophosphatidylethanolamine acyltransferase: TPHA0L02350 (TPHA_0L02350); lipase ATG15: TPHA0M01800 (TPHA_0M01800).
  1,2-Diacyl-sn-glycerol <=> Phosphatidate. Phosphatidate + H2O <=> 1,2-Diacyl-sn-glycerol + Orthophosphate (R02239, EC 3.1.3.4). Catalysed by phosphatidate phosphatase LPIN: TPHA0C03670 (TPHA_0C03670); diacylglycerol diphosphate phosphatase / phosphatidate phosphatase: TPHA0B04700 (TPHA_0B04700), TPHA0D01760 (TPHA_0D01760).
  CDP-diacylglycerol <=> Phosphatidylserine. CDP-diacylglycerol + L-Serine <=> CMP + Phosphatidylserine (R01800, EC 2.7.8.8). Catalysed by CDP-diacylglycerol---serine O-phosphatidyltransferase: TPHA0A05780 (TPHA_0A05780).
  Phosphatidylserine <=> Phosphatidylethanolamine. Phosphatidylserine <=> Phosphatidylethanolamine + CO2 (R02055, EC 4.1.1.65). Catalysed by phosphatidylserine decarboxylase: TPHA0F02280 (TPHA_0F02280), TPHA0J03110 (TPHA_0J03110), TPHA0O01550 (TPHA_0O01550).
  Phosphatidylethanolamine <=> Phosphatidate. Phosphatidylethanolamine + H2O <=> Ethanolamine + Phosphatidate (R02051, EC 3.1.4.4). Catalysed by phospholipase D1/2: TPHA0I00790 (TPHA_0I00790).
  Phosphatidate <=> CDP-diacylglycerol. CTP + Phosphatidate <=> Diphosphate + CDP-diacylglycerol (R01799, EC 2.7.7.41). Catalysed by phosphatidate cytidylyltransferase: TPHA0A04160 (TPHA_0A04160).
  Phosphatidylcholine <=> Phosphatidate. Phosphatidylcholine + H2O <=> Phosphatidate + Choline (R01310, EC 3.1.4.4). Catalysed by phospholipase D1/2: TPHA0I00790.
  Phosphatidate <=> 1-Acyl-sn-glycerol 3-phosphate. Phosphatidate + CoA <=> 1-Acyl-sn-glycerol 3-phosphate + Acyl-CoA (R02241, EC 2.3.1.51). Catalysed by lysophosphatidate acyltransferase: TPHA0B00910 (TPHA_0B00910), TPHA0B02370 (TPHA_0B02370); lysophospholipid acyltransferase: TPHA0F02600 (TPHA_0F02600); TAG lipase / steryl ester hydrolase / phospholipase A2 / LPA acyltransferase: TPHA0G00420, TPHA0H01400; 1-acylglycerol-3-phosphate O-acyltransferase: TPHA0D03180 (TPHA_0D03180).
  Links 1,2-Diacyl-sn-glycerol and Triacylglycerol. Phospholipid + 1,2-Diacyl-sn-glycerol <=> Lysophospholipid + Triacylglycerol (R05333, EC 2.3.1.158). Catalysed by phospholipid:diacylglycerol acyltransferase: TPHA0D03660 (TPHA_0D03660).
  1,2-Diacyl-sn-glycerol <=> Phosphatidate. CTP + 1,2-Diacyl-sn-glycerol <=> CDP + Phosphatidate (R09944, EC 2.7.1.174). Catalysed by diacylglycerol kinase (CTP): TPHA0G01150 (TPHA_0G01150).
  Phosphatidylcholine <=> (9Z,12Z,15Z)-Octadecatrienoic acid. Phosphatidylcholine + H2O <=> 1-Acyl-sn-glycero-3-phosphocholine + (9Z,12Z,15Z)-Octadecatrienoic acid (R07859, EC 3.1.1.4). Catalysed by TAG lipase / steryl ester hydrolase / phospholipase A2 / LPA acyltransferase: TPHA0G00420, TPHA0H01400.
  Phosphatidylethanolamine <=> Phosphatidyl-N-methylethanolamine. S-Adenosyl-L-methionine + Phosphatidylethanolamine <=> S-Adenosyl-L-homocysteine + Phosphatidyl-N-methylethanolamine (R02056, EC 2.1.1.17). Catalysed by phosphatidylethanolamine/phosphatidyl-N-methylethanolamine N-methyltransferase: TPHA0F03600 (TPHA_0F03600); phosphatidylethanolamine N-methyltransferase: TPHA0F00460 (TPHA_0F00460), TPHA0K01880 (TPHA_0K01880).
  Phosphatidyl-N-methylethanolamine <=> Phosphatidyl-N-dimethylethanolamine. S-Adenosyl-L-methionine + Phosphatidyl-N-methylethanolamine <=> S-Adenosyl-L-homocysteine + Phosphatidyl-N-dimethylethanolamine (R03424, EC 2.1.1.71). Catalysed by phosphatidylethanolamine/phosphatidyl-N-methylethanolamine N-methyltransferase: TPHA0F03600.
  Phosphatidyl-N-dimethylethanolamine <=> Phosphatidylcholine. S-Adenosyl-L-methionine + Phosphatidyl-N-dimethylethanolamine <=> S-Adenosyl-L-homocysteine + Phosphatidylcholine (R01320, EC 2.1.1.71). Catalysed by phosphatidylethanolamine/phosphatidyl-N-methylethanolamine N-methyltransferase: TPHA0F03600.
  ADP <=> ATP. ATP + NDP <=> ADP + Nucleoside triphosphate (R00331, EC 2.7.4.6). Catalysed by nucleoside-diphosphate kinase: TPHA0C02550 (TPHA_0C02550).
  L-Ornithine <=> L-Glutamate 5-semialdehyde. L-Ornithine + 2-Oxoglutarate <=> L-Glutamate 5-semialdehyde + L-Glutamate (R00667, EC 2.6.1.13). Catalysed by ornithine--oxo-acid transaminase: TPHA0B01760 (TPHA_0B01760).
  L-Glutamate 5-semialdehyde <=> L-Glutamyl 5-phosphate. L-Glutamate 5-semialdehyde + Orthophosphate + NADP+ <=> L-Glutamyl 5-phosphate + NADPH + H+ (R03313, EC 1.2.1.41). Catalysed by glutamate-5-semialdehyde dehydrogenase: TPHA0L00400 (TPHA_0L00400).
  L-Glutamate 5-semialdehyde <=> N-Acetyl-L-glutamate 5-semialdehyde. Acetyl-CoA + L-Glutamate 5-semialdehyde <=> CoA + N-Acetyl-L-glutamate 5-semialdehyde (R12085, EC 2.3.1.271). Catalysed by L-glutamate-5-semialdehyde N-acetyltransferase: TPHA0D01180 (TPHA_0D01180).
  L-Ornithine <=> Putrescine. L-Ornithine <=> Putrescine + CO2 (R00670, EC 4.1.1.17). Catalysed by ornithine decarboxylase: TPHA0B02020 (TPHA_0B02020).
  S-Adenosylmethioninamine + Putrescine <=> Spermidine. S-Adenosylmethioninamine + Putrescine <=> 5'-Methylthioadenosine + Spermidine (R01920, EC 2.5.1.16). Catalysed by spermidine synthase: TPHA0A03550 (TPHA_0A03550).
  sn-Glycerol 3-phosphate <=> Glycerone phosphate. sn-Glycerol 3-phosphate + NAD+ <=> Glycerone phosphate + NADH + H+ (R00842, EC 1.1.1.8). Catalysed by glycerol-3-phosphate dehydrogenase (NAD+): TPHA0H00810 (TPHA_0H00810), TPHA0P00620 (TPHA_0P00620).
  sn-Glycerol 3-phosphate <=> Glycerone phosphate. sn-Glycerol 3-phosphate + FAD <=> Glycerone phosphate + FADH2 (R00848, EC 1.1.5.3). Catalysed by glycerol-3-phosphate dehydrogenase: TPHA0E00150 (TPHA_0E00150).
  sn-Glycerol 3-phosphate <=> 1-Acyl-sn-glycerol 3-phosphate. sn-Glycerol 3-phosphate + Acyl-CoA <=> 1-Acyl-sn-glycerol 3-phosphate + CoA (R00851, EC 2.3.1.15). Catalysed by glycerol-3-phosphate O-acyltransferase / dihydroxyacetone phosphate acyltransferase: TPHA0J01260 (TPHA_0J01260), TPHA0K01680 (TPHA_0K01680).
  D-Ribulose 5-phosphate <=> D-Xylulose 5-phosphate (R01529, EC 5.1.3.1). Catalysed by ribulose-phosphate 3-epimerase: TPHA0B03170 (TPHA_0B03170).

Name of this pathway: Biosynthesis of secondary metabolites - Tetrapisispora phaffii
KEGG pathway tpf01110
